De Novo Triacylglycerol Biosynthesis TG(i-22:0/a-21:0/i-13:0) (SMP0149095, PW150764)

Organism: Mus musculus
Category: Metabolite Pathway / Metabolic
Propagated by homology from PW042966

Description:
A triglyceride (TG, triacylglycerol, TAG, or triacylglyceride) is an ester derived from glycerol and three fatty acids. Triglycerides are the main constituents of body fat in humans and other animals, as well as vegetable fat. They are also present in the blood to enable the bidirectional transference of adipose fat and blood glucose from the liver, and are a major component of human skin oils. (Wikipedia) De novo biosynthesis of triglycerides is also known as the phosphatidic acid pathway, and it is mainly associated with the liver and adipose tissue. All membrane-localized enzymes are coloured dark green in the image. First, dihydroxyacetone phosphate (or glycerone phosphate) from glycolysis is used by the cytosolic enzyme glycerol-3-phosphate dehydrogenase [NAD(+)] to synthesize sn-glycerol 3-phosphate. Second, the mitochondrial outer membrane enzyme glycerol-3-phosphate acyltransferase esterifies an acyl-group to the sn-1 position of sn-glycerol 3-phosphate to form 1-acyl-sn-glycerol 3-phosphate (lysophosphatidic acid or LPA). The next three steps are localized to the endoplasmic reticulum membrane. The enzyme 1-acyl-sn-glycerol-3-phosphate acyltransferase converts LPA into phosphatidic acid (1,2-diacyl-sn-glycerol 3-phosphate) by esterifying an acyl-group to the sn-2 position of the glycerol backbone. Next, magnesium-dependent phosphatidate phosphatase catalyzes the conversion of phosphatidic acid into diacylglycerol. Last, the enzyme diacylglycerol O-acyltransferase synthesizes triacylglycerol from diacylglycerol and a fatty acyl-CoA.

Proteins:
Glycerol-3-phosphate dehydrogenase [NAD(+)], cytoplasmic (Gpd1, P13707)

Metabolites:
Anteisoheneicosanoyl-CoA; Coenzyme A; DG(i-22:0/a-21:0/0:0); Dihydroxyacetone phosphate; Glycerol 3-phosphate; Hydrogen Ion; Isodocosanoyl-CoA; Isotridecanoyl-CoA; LysoPA(i-22:0/0:0); NAD; NADH; PA(i-22:0/a-21:0); Phosphate; TG(i-22:0/a-21:0/i-13:0); Water

Reactions among these elements:
1. Dihydroxyacetone phosphate + NADH => Glycerol 3-phosphate + NAD; catalyst: Glycerol-3-phosphate dehydrogenase [NAD(+)], cytoplasmic (Gpd1)
2. Isodocosanoyl-CoA + Glycerol 3-phosphate => Coenzyme A + LysoPA(i-22:0/0:0); catalyst: Glycerol-3-phosphate acyltransferase (Gpam)
3. LysoPA(i-22:0/0:0) + Anteisoheneicosanoyl-CoA => Coenzyme A + PA(i-22:0/a-21:0); catalyst: 1-Acyl-sn-glycerol-3-phosphate acyltransferase
4. PA(i-22:0/a-21:0) + Water => DG(i-22:0/a-21:0/0:0) + Phosphate; catalyst: Phosphatidate phosphatase
5. DG(i-22:0/a-21:0/0:0) + Isotridecanoyl-CoA => TG(i-22:0/a-21:0/i-13:0) + Coenzyme A; catalyst: Diacylglycerol O-acyltransferase

References:
PMID 3027100, PMID 3755721, PMID 3015943, PMID 1721057, PMID 16682971, PMID 16141072, PMID 9299423, PMID 14656967, PMID 15367102, PMID 11792863, PMID 11138012, PMID 9789033